Pathway: Galactose metabolism - Listeria monocytogenes 6179 (serotype 1/2a)
KEGG pathway lmoq00052
Organism: Listeria monocytogenes 6179 (serotype 1/2a) (Prokaryotes > Bacteria > Bacilli > Listeria)
Genes are placed on KEGG's reference pathway by orthology. The organism may not use every step.
Class: Metabolism > Carbohydrate metabolism

Galactose degradation, Leloir pathway, galactose => alpha-D-glucose-1P (module M00632, partly present)
1) D-Galactose <=> alpha-D-Galactose (R10619, EC 5.1.3.3). Catalysed by aldose 1-epimerase: LM6179_01728.
2) alpha-D-Galactose => alpha-D-Galactose 1-phosphate. Reaction R01092. No gene is listed for this step.
3) alpha-D-Galactose 1-phosphate + UDP-glucose <=> UDP-alpha-D-galactose + D-Glucose 1-phosphate. Reaction R00955. No gene is listed for this step.
4) UDP-alpha-D-galactose <=> UDP-glucose. UDP-glucose <=> UDP-alpha-D-galactose (R00291, EC 5.1.3.2). Catalysed by UDP-glucose 4-epimerase: galE (LM6179_01727).

Further reactions
D-Tagatose 6-phosphate <=> D-Tagatose 1,6-bisphosphate. D-Tagatose 6-phosphate + ATP <=> D-Tagatose 1,6-bisphosphate + ADP (R03236, EC 2.7.1.11). Catalysed by 6-phosphofructokinase 1: pfkA (LM6179_02322).
D-Tagatose 1,6-bisphosphate <=> Glycerone phosphate + D-Glyceraldehyde 3-phosphate (R01069, EC 4.1.2.40). Catalysed by tagatose 1,6-diphosphate aldolase: LM6179_00844.
D-Tagatose 6-phosphate <=> D-Tagatose 1,6-bisphosphate. CTP + D-Tagatose 6-phosphate <=> CDP + D-Tagatose 1,6-bisphosphate (R03237, EC 2.7.1.11). Catalysed by 6-phosphofructokinase 1: pfkA.
D-Tagatose 6-phosphate <=> D-Tagatose 1,6-bisphosphate. UTP + D-Tagatose 6-phosphate <=> UDP + D-Tagatose 1,6-bisphosphate (R03238, EC 2.7.1.11). Catalysed by 6-phosphofructokinase 1: pfkA.
D-Tagatose 6-phosphate <=> D-Tagatose 1,6-bisphosphate. ITP + D-Tagatose 6-phosphate <=> IDP + D-Tagatose 1,6-bisphosphate (R03239, EC 2.7.1.11). Catalysed by 6-phosphofructokinase 1: pfkA.
Galactitol => Galactitol 1-phosphate. Galactitol + Protein N(pi)-phospho-L-histidine <=> Galactitol 1-phosphate + Protein histidine (R05570, EC 2.7.1.200). Catalysed by galactitol PTS system EIIA component: LM6179_00080, LM6179_00800, LM6179_02869; galactitol PTS system EIIB component: LM6179_00079, LM6179_00804, LM6179_02868; galactitol PTS system EIIC component: LM6179_00078, LM6179_00805, LM6179_02867.
alpha-D-Glucose <=> alpha-D-Glucose 6-phosphate. ATP + alpha-D-Glucose <=> ADP + alpha-D-Glucose 6-phosphate (R01786, EC 2.7.1.2). Catalysed by glucokinase: LM6179_02081.
Sucrose => D-Glucose + D-Fructose. Sucrose + H2O <=> D-Fructose + D-Glucose (R00801, EC 3.2.1.10, 3.2.1.20). Catalysed by oligo-1,6-glucosidase: LM6179_00474, LM6179_00560; alpha-glucosidase: LM6179_00473.
D-Glucose 1-phosphate <=> UDP-glucose. UTP + D-Glucose 1-phosphate <=> Diphosphate + UDP-glucose (R00289, EC 2.7.7.9). Catalysed by UTP--glucose-1-phosphate uridylyltransferase: galU (LM6179_01398).
D-Glucose 1-phosphate <=> alpha-D-Glucose 6-phosphate (R00959, EC 5.4.2.2). Catalysed by phosphoglucomutase: LM6179_01729.
